Retinol metabolism in Bacteroides cellulosilyticus (metagenomic species pangenome msp_0003)
Subsystem of Gut microbiome atlas model msp_0003, a genome-scale metabolic model of Bacteroides cellulosilyticus (metagenomic species pangenome msp_0003). It holds 5 reactions.
The model file names no subsystems; reactions are grouped by the subsystem or pathway that their identifiers have in BiGG, VMH, KEGG or MetaCyc, so a group may be only a fragment of its pathway.

1. Retinol:NAD+ oxidoreductase (rxn01530), EC 1.1.1.105, 1.1.1.1
   NADH + H+ + Retinal => NAD + Retinol  (cytosol)

2. 11-cis-Retinol:NAD+ oxidoreductase (rxn02183), EC 1.1.1.105, 1.1.1.-
   NADH + H+ + 11-cis-Retinal => NAD + 11-cis-Retinol  (cytosol)

3. retinol: NADP+ oxidoreductase (rxn11890), EC 1.1.1.-, 1.1.1.300
   NADPH + H+ + Retinal => NADP + Retinol  (cytosol)

4. 11-cis-retinol: NADP+ oxidoreductase (rxn11891), EC 1.1.1.-
   NADPH + H+ + 11-cis-Retinal => NADP + 11-cis-Retinol  (cytosol)

5. rxn11894, EC 1.1.1.-
   NADP + 9-cis-Retinol <=> NADPH + H+ + 9-cis-Retinal  (cytosol)